AGORA2 Bacteroides vulgatus ERR2221259: Pyrimidine catabolism
Organism: Bacteroides vulgatus ERR2221259
9 reactions and 7 genes.

1. DCMP Deaminase (DCMPDA), EC 3.5.4.12
   dCMP + H2O + H+ <-> dUMP + Ammonium  (cytosol)
   Genes: ERR2221259.contigs.RAST.CDS.833
   Rhea 22927; KEGG R01663; MetaNetX MNXR97185

2. 5-Nucleotidase (dUMP) (NTD1), EC 3.1.3.5, 3.1.3.89
   dUMP + H2O -> Deoxyuridine + phosphate  (cytosol)
   Genes: (ERR2221259.contigs.RAST.CDS.1747 or ERR2221259.contigs.RAST.CDS.714 or ERR2221259.contigs.RAST.CDS.713) or ERR2221259.contigs.RAST.CDS.482
   Rhea 29358; KEGG R02102; MetaNetX MNXR102028

3. DUTP Diphosphatase (DUTPDP), EC 3.6.1.-, 3.6.1.23, 3.6.1.9
   dUTP + H2O -> dUMP + H+ + Diphosphate  (cytosol)
   Genes: ERR2221259.contigs.RAST.CDS.411
   Rhea 10251; KEGG R02100; MetaNetX MNXR97822

4. 5-Nucleotidase (UMP) (NTD2), EC 3.1.3.5
   H2O + UMP -> phosphate + Uridine  (cytosol)
   Genes: ERR2221259.contigs.RAST.CDS.714 or ERR2221259.contigs.RAST.CDS.713 or ERR2221259.contigs.RAST.CDS.1747
   Rhea 29362; KEGG R00963; MetaNetX MNXR102032

5. 5-Nucleotidase (dCMP) (NTD3), EC 3.1.3.5, 3.1.3.89
   dCMP + H2O -> Deoxycytidine + phosphate  (cytosol)
   Genes: ERR2221259.contigs.RAST.CDS.713 or ERR2221259.contigs.RAST.CDS.714 or ERR2221259.contigs.RAST.CDS.1747
   Rhea 29366; KEGG R01664; MetaNetX MNXR102033

6. Deoxycytidine Deaminase (DCYTD), EC 3.5.4.5
   Deoxycytidine + H2O + H+ -> Deoxyuridine + Ammonium  (cytosol)
   Genes: ERR2221259.contigs.RAST.CDS.1919
   Rhea 13436; KEGG R02485; MetaNetX MNXR97207

7. 5-Nucleotidase (CMP) (NTD4), EC 3.1.3.5, 3.1.3.91
   CMP + H2O -> Cytidine + phosphate  (cytosol)
   Genes: ERR2221259.contigs.RAST.CDS.713 or ERR2221259.contigs.RAST.CDS.714 or ERR2221259.contigs.RAST.CDS.1747
   Rhea 29370; KEGG R00511; MetaNetX MNXR102034

8. Cytidine Deaminase (CYTD), EC 3.5.4.5
   Cytidine + H2O + H+ -> Ammonium + Uridine  (cytosol)
   Genes: ERR2221259.contigs.RAST.CDS.1919
   Rhea 16072; KEGG R01878; MetaNetX MNXR97039

9. 5-Nucleotidase (dTMP) (NTD5), EC 3.1.3.35, 3.1.3.5, 3.1.3.89
   dTMP + H2O -> phosphate + Thymidine  (cytosol)
   Genes: ERR2221259.contigs.RAST.CDS.1747 or ERR2221259.contigs.RAST.CDS.714 or ERR2221259.contigs.RAST.CDS.713
   Rhea 11083; KEGG R01569; MetaNetX MNXR102035

Genes: ERR2221259.contigs.RAST.CDS.1919, ERR2221259.contigs.RAST.CDS.833, ERR2221259.contigs.RAST.CDS.411, ERR2221259.contigs.RAST.CDS.1747, ERR2221259.contigs.RAST.CDS.714, ERR2221259.contigs.RAST.CDS.713, ERR2221259.contigs.RAST.CDS.482